A KEGG organism pathway
Organism: Paenibacillus woosongensis (Prokaryotes > Bacteria > Bacilli > Paenibacillus) (part 1 of 2)
Projected from a reference pathway through KEGG orthologs, so not all of it need apply to this organism.

Reaction sequence 1:
Step 1: GTP => 2,5-Diamino-6-(5-phospho-D-ribosylamino)pyrimidin-4(3H)-one. GTP + 4 H2O <=> Formate + 2,5-Diamino-6-(5-phospho-D-ribosylamino)pyrimidin-4(3H)-one + 2 Orthophosphate (R00425, EC 3.5.4.25). Catalysed by GTP cyclohydrolase II: QNH46_02660; 3,4-dihydroxy 2-butanone 4-phosphate synthase / GTP cyclohydrolase II: QNH46_14765.
Step 2: 2,5-Diamino-6-(5-phospho-D-ribosylamino)pyrimidin-4(3H)-one => 5-Amino-6-(5'-phosphoribosylamino)uracil. 2,5-Diamino-6-(5-phospho-D-ribosylamino)pyrimidin-4(3H)-one + H2O <=> 5-Amino-6-(5'-phosphoribosylamino)uracil + Ammonia (R03459, EC 3.5.4.26). Catalysed by diaminohydroxyphosphoribosylaminopyrimidine deaminase / 5-amino-6-(5-phosphoribosylamino)uracil reductase: ribD (QNH46_14775).
Step 3: 5-Amino-6-(5'-phosphoribosylamino)uracil => 5-Amino-6-(5'-phospho-D-ribitylamino)uracil. 5-Amino-6-(5'-phospho-D-ribitylamino)uracil + NADP+ <=> 5-Amino-6-(5'-phosphoribosylamino)uracil + NADPH + H+ (R03458, EC 1.1.1.193). Catalysed by diaminohydroxyphosphoribosylaminopyrimidine deaminase / 5-amino-6-(5-phosphoribosylamino)uracil reductase: ribD.
Step 4: 5-Amino-6-(5'-phospho-D-ribitylamino)uracil => 5-Amino-6-(1-D-ribitylamino)uracil. 5-Amino-6-(5'-phospho-D-ribitylamino)uracil + H2O <=> 5-Amino-6-(1-D-ribitylamino)uracil + Orthophosphate (R07280, EC 3.1.3.104). Catalysed by 5-amino-6-(5-phospho-D-ribitylamino)uracil phosphatase: QNH46_07030, QNH46_19875.
Step 5: New starting compound: D-Ribulose 5-phosphate => L-3,4-Dihydroxybutan-2-one 4-phosphate. D-Ribulose 5-phosphate <=> L-3,4-Dihydroxybutan-2-one 4-phosphate + Formate (R07281, EC 4.1.99.12). Catalysed by 3,4-dihydroxy 2-butanone 4-phosphate synthase / GTP cyclohydrolase II: QNH46_14765.
Step 6: 5-Amino-6-(1-D-ribitylamino)uracil + L-3,4-Dihydroxybutan-2-one 4-phosphate => 6,7-Dimethyl-8-(D-ribityl)lumazine. 5-Amino-6-(1-D-ribitylamino)uracil + L-3,4-Dihydroxybutan-2-one 4-phosphate <=> 6,7-Dimethyl-8-(D-ribityl)lumazine + 2 H2O + Orthophosphate (R04457, EC 2.5.1.78). Catalysed by 6,7-dimethyl-8-ribityllumazine synthase: ribE (QNH46_14760).
Step 7: 6,7-Dimethyl-8-(D-ribityl)lumazine => Riboflavin. 2 6,7-Dimethyl-8-(D-ribityl)lumazine <=> Riboflavin + 5-Amino-6-(1-D-ribitylamino)uracil (R00066, EC 2.5.1.9). Catalysed by riboflavin synthase: QNH46_14770.
Step 8: Riboflavin => FMN. ATP + Riboflavin <=> ADP + FMN (R00549, EC 2.7.1.26). Catalysed by riboflavin kinase / FMN adenylyltransferase: QNH46_11065.
Step 9: FMN => FAD. ATP + FMN <=> Diphosphate + FAD (R00161, EC 2.7.7.2). Catalysed by riboflavin kinase / FMN adenylyltransferase: QNH46_11065.

Reaction sequence 2:
Step 1: L-Glutamyl-tRNA(Glu) => (S)-4-Amino-5-oxopentanoate. L-Glutamyl-tRNA(Glu) + NADPH + H+ <=> (S)-4-Amino-5-oxopentanoate + tRNA(Glu) + NADP+ (R04109, EC 1.2.1.70). Catalysed by glutamyl-tRNA reductase: hemA (QNH46_18565).
Step 2: (S)-4-Amino-5-oxopentanoate => 5-Aminolevulinate. 5-Aminolevulinate <=> (S)-4-Amino-5-oxopentanoate (R02272, EC 5.4.3.8). Catalysed by glutamate-1-semialdehyde 2,1-aminomutase: QNH46_04150, hemL (QNH46_18540).
Step 3: 5-Aminolevulinate => Porphobilinogen. 2 5-Aminolevulinate <=> Porphobilinogen + 2 H2O (R00036, EC 4.2.1.24). Catalysed by porphobilinogen synthase: hemB (QNH46_18545).
Step 4: Porphobilinogen => Hydroxymethylbilane. 4 Porphobilinogen + H2O <=> Hydroxymethylbilane + 4 Ammonia (R00084, EC 2.5.1.61). Catalysed by hydroxymethylbilane synthase: hemC (QNH46_18555).
Step 5: Hydroxymethylbilane => Uroporphyrinogen III. Hydroxymethylbilane <=> Uroporphyrinogen III + H2O (R03165, EC 4.2.1.75). Catalysed by uroporphyrinogen-III synthase: QNH46_22680; uroporphyrinogen III methyltransferase / synthase: cobA (QNH46_18550).
Step 6: Uroporphyrinogen III => Coproporphyrinogen III. Uroporphyrinogen III <=> Coproporphyrinogen III + 4 CO2 (R03197, EC 4.1.1.37). Catalysed by uroporphyrinogen decarboxylase: hemE (QNH46_09425).
Step 7: Coproporphyrinogen III => Coproporphyrin III. Coproporphyrinogen III + 3 Oxygen <=> Coproporphyrin III + 3 Hydrogen peroxide (R04178, EC 1.3.3.15). Catalysed by protoporphyrinogen/coproporphyrinogen III oxidase: hemG (QNH46_09435).
Step 8: Coproporphyrin III => Fe-coproporphyrin III. Fe-coproporphyrin III + 2 H+ <=> Coproporphyrin III + Fe2+ (R11329, EC 4.99.1.9). Catalysed by protoporphyrin/coproporphyrin ferrochelatase: hemH (QNH46_09430).
Step 9: Fe-coproporphyrin III => Heme. Fe-coproporphyrin III + 2 Hydrogen peroxide <=> Heme + 2 CO2 + 4 H2O (R11522, EC 1.3.98.5). Catalysed by hydrogen peroxide-dependent heme synthase: QNH46_19750.

Reaction sequence 3:
Step 1: L-Glutamyl-tRNA(Glu) => (S)-4-Amino-5-oxopentanoate. Reaction R04109 (hemA), as in step 1 of reaction sequence 2.
Step 2: (S)-4-Amino-5-oxopentanoate => 5-Aminolevulinate. Reaction R02272 (QNH46_04150, hemL), as in step 2 of reaction sequence 2.
Step 3: 5-Aminolevulinate => Porphobilinogen. Reaction R00036 (hemB), as in step 3 of reaction sequence 2.
Step 4: Porphobilinogen => Hydroxymethylbilane. Reaction R00084 (hemC), as in step 4 of reaction sequence 2.
Step 5: Hydroxymethylbilane => Uroporphyrinogen III. Reaction R03165 (QNH46_22680, cobA), as in step 5 of reaction sequence 2.
Step 6: Uroporphyrinogen III => Precorrin 2. 2 S-Adenosyl-L-methionine + Uroporphyrinogen III <=> 2 S-Adenosyl-L-homocysteine + Precorrin 2 (R03194, EC 2.1.1.107). Catalysed by uroporphyrinogen III methyltransferase / synthase: cobA.
Step 7: Precorrin 2 => Sirohydrochlorin. Precorrin 2 + NAD+ <=> Sirohydrochlorin + NADH + H+ (R03947, EC 1.3.1.76). Catalysed by precorrin-2 dehydrogenase: QNH46_18560.
Step 8: Sirohydrochlorin => Siroheme. Siroheme + 2 H+ <=> Fe2+ + Sirohydrochlorin (R02864, EC 4.99.1.4). Catalysed by sirohydrochlorin ferrochelatase: QNH46_04740.

Reaction sequence 4 (genes listed for only part of it):
Step 1: GTP => Formamidopyrimidine nucleoside triphosphate. GTP + H2O <=> Formamidopyrimidine nucleoside triphosphate (R00428, EC 3.5.4.16). Catalysed by GTP cyclohydrolase IA: folE (QNH46_04045).
Step 2: Formamidopyrimidine nucleoside triphosphate => 2,5-Diaminopyrimidine nucleoside triphosphate. Formamidopyrimidine nucleoside triphosphate + H2O <=> 2,5-Diaminopyrimidine nucleoside triphosphate + Formate (R05046, EC 3.5.4.16). Catalysed by GTP cyclohydrolase IA: folE.
Step 3: 2,5-Diaminopyrimidine nucleoside triphosphate <=> 2,5-Diamino-6-(5'-triphosphoryl-3',4'-trihydroxy-2'-oxopentyl)-amino-4-oxopyrimidine (R05048, EC 3.5.4.16). Catalysed by GTP cyclohydrolase IA: folE.
Step 4: 2,5-Diamino-6-(5'-triphosphoryl-3',4'-trihydroxy-2'-oxopentyl)-amino-4-oxopyrimidine => 7,8-Dihydroneopterin 3'-triphosphate. 7,8-Dihydroneopterin 3'-triphosphate + H2O <=> 2,5-Diamino-6-(5'-triphosphoryl-3',4'-trihydroxy-2'-oxopentyl)-amino-4-oxopyrimidine (R04639, EC 3.5.4.16). Catalysed by GTP cyclohydrolase IA: folE.
Step 5: 7,8-Dihydroneopterin 3'-triphosphate => Dihydroneopterin phosphate. Reaction R04638. No gene is listed for this step.
Step 6: Dihydroneopterin phosphate => 7,8-Dihydroneopterin. Reaction R04621. No gene is listed for this step.
* Alternative to steps 5-6: 7,8-Dihydroneopterin 3'-triphosphate => 7,8-Dihydroneopterin. 7,8-Dihydroneopterin 3'-triphosphate + 3 H2O <=> 7,8-Dihydroneopterin + 3 Orthophosphate (R04620, EC 3.1.3.1). Catalysed by alkaline phosphatase: QNH46_07060.
Step 7: 7,8-Dihydroneopterin => 6-(Hydroxymethyl)-7,8-dihydropterin. 7,8-Dihydroneopterin <=> Glycolaldehyde + 6-(Hydroxymethyl)-7,8-dihydropterin (R03504, EC 4.1.2.25). Catalysed by 7,8-dihydroneopterin aldolase/epimerase/oxygenase: folB (QNH46_00355).
Step 8: 6-(Hydroxymethyl)-7,8-dihydropterin => 6-Hydroxymethyl-7,8-dihydropterin diphosphate. ATP + 6-(Hydroxymethyl)-7,8-dihydropterin <=> AMP + 6-Hydroxymethyl-7,8-dihydropterin diphosphate (R03503, EC 2.7.6.3). Catalysed by 2-amino-4-hydroxy-6-hydroxymethyldihydropteridine diphosphokinase: folK (QNH46_00360).
Step 9: From the product of step 7: 6-(Hydroxymethyl)-7,8-dihydropterin => Dihydropteroate. 6-(Hydroxymethyl)-7,8-dihydropterin + 4-Aminobenzoate <=> Dihydropteroate + H2O (R03066, EC 2.5.1.15). Catalysed by dihydropteroate synthase: folP (QNH46_00350).
Step 10: From the product of step 8: 6-Hydroxymethyl-7,8-dihydropterin diphosphate => Dihydropteroate. 6-Hydroxymethyl-7,8-dihydropterin diphosphate + 4-Aminobenzoate <=> Diphosphate + Dihydropteroate (R03067, EC 2.5.1.15). Catalysed by dihydropteroate synthase: folP.
Step 11: Dihydropteroate => Dihydrofolate. ATP + Dihydropteroate + L-Glutamate <=> ADP + Orthophosphate + Dihydrofolate (R02237, EC 6.3.2.12, 6.3.2.17). Catalysed by dihydrofolate synthase / folylpolyglutamate synthase: QNH46_18505.
Step 12: Dihydrofolate <=> Tetrahydrofolate. Tetrahydrofolate + NAD+ <=> Dihydrofolate + NADH + H+ (R00936, EC 1.5.1.3). Catalysed by dihydrofolate reductase: QNH46_13160. Alternatively: Tetrahydrofolate + NADP+ <=> Dihydrofolate + NADPH + H+ (R00939, EC 1.5.1.3). Catalysed by dihydrofolate reductase: QNH46_13160.

Reaction sequence 5:
Step 1: UMP <=> UDP. ATP + UMP <=> ADP + UDP (R00158, EC 2.7.4.22). Catalysed by uridylate kinase: pyrH (QNH46_10985).
Step 2: UDP <=> UTP. ATP + UDP <=> ADP + UTP (R00156, EC 2.7.4.6). Catalysed by nucleoside-diphosphate kinase: ndk (QNH46_14510).
Step 3: UTP => CTP. ATP + UTP + Ammonia <=> ADP + Orthophosphate + CTP (R00571, EC 6.3.4.2). Catalysed by CTP synthase: QNH46_00580. Alternatively: ATP + UTP + L-Glutamine + H2O <=> ADP + Orthophosphate + CTP + L-Glutamate (R00573, EC 6.3.4.2). Catalysed by CTP synthase: QNH46_00580.
Step 4: CTP <=> CDP. ATP + CDP <=> ADP + CTP (R00570, EC 2.7.4.6). Catalysed by nucleoside-diphosphate kinase: ndk.

Reaction sequence 6:
Step 1: L-Aspartate => Iminoaspartate. L-Aspartate + Oxygen <=> Iminoaspartate + Hydrogen peroxide (R00481, EC 1.4.3.16). Catalysed by L-aspartate oxidase: nadB (QNH46_00310).
Step 2: Iminoaspartate => Quinolinate. Quinolinate + 2 H2O + Orthophosphate <=> Iminoaspartate + Glycerone phosphate (R04292, EC 2.5.1.72). Catalysed by quinolinate synthase: nadA (QNH46_00305).
Step 3: Quinolinate => Nicotinate D-ribonucleotide. Nicotinate D-ribonucleotide + Diphosphate + CO2 <=> Quinolinate + 5-Phospho-alpha-D-ribose 1-diphosphate (R03348, EC 2.4.2.19). Catalysed by nicotinate-nucleotide pyrophosphorylase (carboxylating): nadC (QNH46_00315).
Step 4: Nicotinate D-ribonucleotide => Deamino-NAD+. ATP + Nicotinate D-ribonucleotide <=> Diphosphate + Deamino-NAD+ (R03005, EC 2.7.7.18). Catalysed by nicotinate-nucleotide adenylyltransferase: QNH46_16890.
Step 5: Deamino-NAD+ => NAD+. ATP + Deamino-NAD+ + Ammonia <=> AMP + Diphosphate + NAD+ (R00189, EC 6.3.1.5). Catalysed by NAD+ synthase: nadE (QNH46_03970), nadE (QNH46_20045).

Reaction sequence 7:
Step 1: L-Valine <=> 3-Methyl-2-oxobutanoic acid. L-Valine + 2-Oxoglutarate <=> 3-Methyl-2-oxobutanoic acid + L-Glutamate (R01214, EC 2.6.1.42). Catalysed by branched-chain amino acid aminotransferase: ilvE (QNH46_08365), QNH46_14010, ilvE (QNH46_18365).
Step 2: 3-Methyl-2-oxobutanoic acid => 2-Dehydropantoate. 5,10-Methylenetetrahydrofolate + 3-Methyl-2-oxobutanoic acid + H2O <=> Tetrahydrofolate + 2-Dehydropantoate (R01226, EC 2.1.2.11). Catalysed by 3-methyl-2-oxobutanoate hydroxymethyltransferase: panB (QNH46_14340).
Step 3: 2-Dehydropantoate => (R)-Pantoate. (R)-Pantoate + NADP+ <=> 2-Dehydropantoate + NADPH + H+ (R02472, EC 1.1.1.169). Catalysed by 2-dehydropantoate 2-reductase: QNH46_16220.
Step 4: New starting compound: L-Aspartate => beta-Alanine. L-Aspartate <=> beta-Alanine + CO2 (R00489, EC 4.1.1.11). Catalysed by aspartate 1-decarboxylase: QNH46_14330.
Step 5: (R)-Pantoate + beta-Alanine => Pantothenate. ATP + (R)-Pantoate + beta-Alanine <=> AMP + Diphosphate + Pantothenate (R02473, EC 6.3.2.1). Catalysed by pantoate--beta-alanine ligase: panC (QNH46_14335).

Reaction sequence 8:
Step 1: Pantothenate => D-4'-Phosphopantothenate. ATP + Pantothenate <=> ADP + D-4'-Phosphopantothenate (R03018, EC 2.7.1.33). Catalysed by type III pantothenate kinase: QNH46_00320.
Step 2: D-4'-Phosphopantothenate => (R)-4'-Phosphopantothenoyl-L-cysteine. CTP + D-4'-Phosphopantothenate + L-Cysteine <=> CMP + Diphosphate + (R)-4'-Phosphopantothenoyl-L-cysteine (R04231, EC 6.3.2.5). Catalysed by phosphopantothenoylcysteine decarboxylase / phosphopantothenate---cysteine ligase: coaBC (QNH46_15465).
Step 3: (R)-4'-Phosphopantothenoyl-L-cysteine => Pantetheine 4'-phosphate. (R)-4'-Phosphopantothenoyl-L-cysteine <=> Pantetheine 4'-phosphate + CO2 (R03269, EC 4.1.1.36). Catalysed by phosphopantothenoylcysteine decarboxylase / phosphopantothenate---cysteine ligase: coaBC.
Step 4: Pantetheine 4'-phosphate => Dephospho-CoA. ATP + Pantetheine 4'-phosphate <=> Diphosphate + Dephospho-CoA (R03035, EC 2.7.7.3). Catalysed by pantetheine-phosphate adenylyltransferase: coaD (QNH46_10580).
Step 5: Dephospho-CoA => CoA. ATP + Dephospho-CoA <=> ADP + CoA (R00130, EC 2.7.1.24). Catalysed by dephospho-CoA kinase: coaE (QNH46_08955).

Reaction sequence 9:
Step 1: GTP => (8S)-3',8-Cyclo-7,8-dihydroguanosine 5'-triphosphate. GTP + S-Adenosyl-L-methionine + Reduced acceptor <=> (8S)-3',8-Cyclo-7,8-dihydroguanosine 5'-triphosphate + 5'-Deoxyadenosine + L-Methionine + Acceptor (R09394, EC 4.1.99.22). Catalysed by GTP 3',8-cyclase: moaA (QNH46_19185).
Step 2: (8S)-3',8-Cyclo-7,8-dihydroguanosine 5'-triphosphate => Precursor Z. (8S)-3',8-Cyclo-7,8-dihydroguanosine 5'-triphosphate + H2O <=> Precursor Z + Diphosphate (R11372, EC 4.6.1.17). Catalysed by cyclic pyranopterin monophosphate synthase: moaC (QNH46_18975).
Step 3: Precursor Z => Molybdopterin. Precursor Z + 2 Thiocarboxy-[sulfur-carrier protein] <=> Molybdopterin + 2 Sulfur-carrier protein (R09395, EC 2.8.1.12). Catalysed by molybdopterin synthase catalytic subunit: QNH46_08425.
Step 4: Molybdopterin => Adenylated molybdopterin. ATP + Molybdopterin <=> Diphosphate + Adenylated molybdopterin (R09726, EC 2.7.7.75). Catalysed by molybdopterin adenylyltransferase: QNH46_11305; molybdopterin adenylyltransferase: QNH46_18970.
Step 5: Adenylated molybdopterin => Molybdoenzyme molybdenum cofactor. Adenylated molybdopterin + Molybdate <=> Molybdoenzyme molybdenum cofactor + AMP + H2O (R09735, EC 2.10.1.1). Catalysed by molybdopterin molybdotransferase: QNH46_13050.

Reaction sequence 10:
Step 1: IMP => N6-(1,2-Dicarboxyethyl)-AMP. GTP + IMP + L-Aspartate <=> GDP + Orthophosphate + N6-(1,2-Dicarboxyethyl)-AMP (R01135, EC 6.3.4.4). Catalysed by adenylosuccinate synthase: QNH46_24145.
Step 2: N6-(1,2-Dicarboxyethyl)-AMP => AMP. N6-(1,2-Dicarboxyethyl)-AMP <=> Fumarate + AMP (R01083, EC 4.3.2.2). Catalysed by adenylosuccinate lyase: purB (QNH46_04510).
Step 3: AMP => ADP. ATP + AMP <=> 2 ADP (R00127, EC 2.7.4.3). Catalysed by adenylate kinase: QNH46_01445, QNH46_21445.
Step 4: ADP => ATP. ATP + NDP <=> ADP + Nucleoside triphosphate (R00331, EC 2.7.4.6). Catalysed by nucleoside-diphosphate kinase: ndk.

Reaction sequence 11:
Step 1: Octanoyl-[acp] => [Lipoyl-carrier protein E2]-N6-octanoyl-L-lysine. Octanoyl-[acp] + Lipoyl-carrier protein E2 <=> [Lipoyl-carrier protein E2]-N6-octanoyl-L-lysine + Acyl-carrier protein (R12427, EC 2.3.1.181). Catalysed by lipoyl(octanoyl) transferase: lipB (QNH46_14890).
Step 2: [Lipoyl-carrier protein E2]-N6-octanoyl-L-lysine => Enzyme N6-(dihydrolipoyl)lysine. [Lipoyl-carrier protein E2]-N6-octanoyl-L-lysine + [Fe-S] cluster scaffold protein carrying a [4Fe-4S]2+ cluster + 2 S-Adenosyl-L-methionine + 2 Reduced [2Fe-2S] ferredoxin + 8 H+ <=> Enzyme N6-(dihydrolipoyl)lysine + [Fe-S] cluster scaffold protein + 2 Hydrogen sulfide + 4 Fe2+ + 2 L-Methionine + 2 5'-Deoxyadenosine + 2 Oxidized [2Fe-2S] ferredoxin (R12423, EC 2.8.1.8). Catalysed by lipoyl synthase: lipA (QNH46_20015).
Step 3: From the substrate of step 1: Octanoyl-[acp] => [Glycine cleavage system H]-N6-octanoyl-L-lysine. Octanoyl-[acp] + Glycine cleavage system H <=> [Glycine cleavage system H]-N6-octanoyl-L-lysine + Acyl-carrier protein (R12428, EC 2.3.1.181). Catalysed by lipoyl(octanoyl) transferase: lipB.
Step 4: [Glycine cleavage system H]-N6-octanoyl-L-lysine => Dihydrolipoylprotein. [Glycine cleavage system H]-N6-octanoyl-L-lysine + [Fe-S] cluster scaffold protein carrying a [4Fe-4S]2+ cluster + 2 S-Adenosyl-L-methionine + 2 Reduced [2Fe-2S] ferredoxin + 8 H+ <=> Dihydrolipoylprotein + [Fe-S] cluster scaffold protein + 2 Hydrogen sulfide + 4 Fe2+ + 2 L-Methionine + 2 5'-Deoxyadenosine + 2 Oxidized [2Fe-2S] ferredoxin (R12424, EC 2.8.1.8). Catalysed by lipoyl synthase: lipA.

Reaction sequence 12 (genes listed for only part of it):
Step 1: L-Glutamate => L-Glutamyl-tRNA(Glu). tRNA(Glu) + L-Glutamate + ATP <=> L-Glutamyl-tRNA(Glu) + Diphosphate + AMP (R05578, EC 6.1.1.24). Catalysed by nondiscriminating glutamyl-tRNA synthetase: gltX (QNH46_21665).
Step 2: L-Glutamyl-tRNA(Glu) => (S)-4-Amino-5-oxopentanoate. Reaction R04109 (hemA), as in step 1 of reaction sequence 2.
Step 3: (S)-4-Amino-5-oxopentanoate => 5-Aminolevulinate. Reaction R02272 (QNH46_04150, hemL), as in step 2 of reaction sequence 2.
Step 4: 5-Aminolevulinate => Porphobilinogen. Reaction R00036 (hemB), as in step 3 of reaction sequence 2.
Step 5: Porphobilinogen => Hydroxymethylbilane. Reaction R00084 (hemC), as in step 4 of reaction sequence 2.
Step 6: Hydroxymethylbilane => Uroporphyrinogen III. Reaction R03165 (QNH46_22680, cobA), as in step 5 of reaction sequence 2.
Step 7: Uroporphyrinogen III => Coproporphyrinogen III. Reaction R03197 (hemE), as in step 6 of reaction sequence 2.
Step 8: Coproporphyrinogen III => Protoporphyrinogen IX. Reaction R03220 or R06895. No gene is listed for this step.
Step 9: Protoporphyrinogen IX => Protoporphyrin. Protoporphyrinogen IX + 3 Oxygen <=> Protoporphyrin + 3 Hydrogen peroxide (R03222, EC 1.3.3.4). Catalysed by protoporphyrinogen/coproporphyrinogen III oxidase: hemG.
Step 10: Protoporphyrin => Heme. Protoporphyrin + Fe2+ <=> Heme + 2 H+ (R00310, EC 4.98.1.1). Catalysed by protoporphyrin/coproporphyrin ferrochelatase: hemH.

Reaction sequence 13:
Step 1: Cob(II)yrinate a,c diamide => Adenosyl cobyrinate a,c diamide. 2 ATP + 2 Cob(II)yrinate a,c diamide + [Reduced NADPH---hemoprotein reductase] <=> 2 Triphosphate + 2 Adenosyl cobyrinate a,c diamide + [Oxidized NADPH---hemoprotein reductase] (R12184, EC 2.5.1.17). Catalysed by cob(I)alamin adenosyltransferase: QNH46_08050.
Step 2: Adenosyl cobyrinate a,c diamide => Adenosyl cobyrinate hexaamide. Adenosyl cobyrinate a,c diamide + 4 L-Glutamine + 4 ATP + 4 H2O <=> Adenosyl cobyrinate hexaamide + 4 L-Glutamate + 4 Orthophosphate + 4 ADP (R05225, EC 6.3.5.10). Catalysed by adenosylcobyric acid synthase: QNH46_17160.
Step 3: Adenosyl cobyrinate hexaamide => Adenosyl cobinamide. ATP + Adenosyl cobyrinate hexaamide + (R)-1-Aminopropan-2-ol <=> ADP + Orthophosphate + Adenosyl cobinamide (R07302, EC 6.3.1.10). Catalysed by adenosylcobinamide-phosphate synthase: cbiB (QNH46_07285).
Step 4: Adenosyl cobinamide => Adenosyl cobinamide phosphate. Adenosyl cobinamide + ATP <=> Adenosyl cobinamide phosphate + ADP (R05221, EC 2.7.1.156). Catalysed by adenosylcobinamide kinase / adenosylcobinamide-phosphate guanylyltransferase: cobU (QNH46_07325). Alternatively: Adenosyl cobinamide + GTP <=> Adenosyl cobinamide phosphate + GDP (R06558, EC 2.7.1.156). Catalysed by adenosylcobinamide kinase / adenosylcobinamide-phosphate guanylyltransferase: cobU.
* Alternative to steps 3-4: Adenosyl cobyrinate hexaamide => Adenosyl cobinamide phosphate. Adenosyl cobyrinate hexaamide + D-1-Aminopropan-2-ol O-phosphate + ATP <=> Adenosyl cobinamide phosphate + ADP + Orthophosphate (R06529, EC 6.3.1.10). Catalysed by adenosylcobinamide-phosphate synthase: cbiB.
Step 5: Adenosyl cobinamide phosphate => Adenosine-GDP-cobinamide. Adenosyl cobinamide phosphate + GTP <=> Adenosine-GDP-cobinamide + Diphosphate (R05222, EC 2.7.7.62). Catalysed by adenosylcobinamide kinase / adenosylcobinamide-phosphate guanylyltransferase: cobU.

Name of this pathway: Biosynthesis of cofactors - Paenibacillus woosongensis
KEGG pathway pwn01240
Class: Pathway map
